Path2Models BMID000000140352: Amino sugar and nucleotide sugar metabolism
Organism: Dictyoglomus turgidum (strain Z-1310 / DSM 6724)
34 reactions and 45 genes.
The model assigns no subsystems; reactions are grouped by the KEGG pathway of their KEGG reaction, so a group may be only a fragment of its pathway. Arrows are two-way because the pipeline did not curate directions.

1. UDP-glucose 4-epimerase (MNXR55998_i), EC 5.1.3.2
   UDP-D-glucose(2-) ⇌ UDP-alpha-D-galactose  (intracellular)
   Genes: Dtur_1352 or MetaCyc_GH4F_1393_MONOMER
   KEGG R00291

2. UDP-glucose:alpha-D-galactose-1-phosphate uridylyltransferase (MNXR56013_i), EC 2.7.7.12
   alpha-D-galactose 1-phosphate(2-) + UDP-D-glucose(2-) ⇌ alpha-D-glucose 1-phosphate(2-) + UDP-alpha-D-galactose  (intracellular)
   Genes: Dtur_1196 or MetaCyc_GH4F_1223_MONOMER
   KEGG R00955

3. alpha-D-Glucose 1-phosphate 1,6-phosphomutase (MNXR34277_i), EC 5.4.2.10, 5.4.2.2, 5.4.2.5, 5.4.2.6, 5.4.2.8
   alpha-D-glucose 6-phosphate(2-) ⇌ alpha-D-glucose 1-phosphate(2-)  (intracellular)
   Genes: Dtur_0067 or MetaCyc_GH4F_67_MONOMER
   KEGG R00959

4. UTP:alpha-D-glucose-1-phosphate uridylyltransferase (MNXR37123_i), EC 2.7.7.9
   H(+) + diphosphate(3-) + UDP-D-glucose(2-) ⇌ H(+) + UTP (3-) + alpha-D-glucose 1-phosphate(2-)  (intracellular)
   Genes: Dtur_1627 or MetaCyc_GH4F_1677_MONOMER
   KEGG R00289

5. UTP:N-acetyl-alpha-D-glucosamine-1-phosphate uridylyltransferase (MNXR5200_i), EC 2.7.7.23
   H(+) + diphosphate(3-) + UDP-N-acetyl-alpha-D-glucosamine(2-) ⇌ H(+) + UTP (3-) + N-acetyl-alpha-D-glucosamine 1-phosphate(2-)  (intracellular)
   Genes: Dtur_0782 or MetaCyc_GH4F_787_MONOMER
   KEGG R00416

6. Acetyl-CoA:D-glucosamine-1-phosphate N-acetyltransferase (MNXR2417_i), EC 2.3.1.157
   H(+) + CoA + N-acetyl-alpha-D-glucosamine 1-phosphate(2-) ⇌ acetyl-CoA(4-) + alpha-D-glucosamine 1-phosphate(1-)  (intracellular)
   Genes: Dtur_0782 or MetaCyc_GH4F_787_MONOMER
   KEGG R05332

7. acetyl-CoA:UDP-2-acetamido-3-amino-2,3-dideoxy-alpha-D-glucuronate 3-N-acetyltransferase (MNXR57324_i), EC 2.3.1.201, 2.3.1.-
   H(+) + CoA + UDP-2,3-diacetamido-2,3-dideoxy-alpha-D-glucuronate ⇌ acetyl-CoA(4-) + UDP-2-acetamido-3-amino-2,3-dideoxy-alpha-D-glucuronate  (intracellular)
   Genes: Dtur_0577
   KEGG R10100

8. acetyl-CoA:D-glucosamine-6-phosphate N-acetyltransferase (MNXR375_i), EC 2.3.1.4
   H(+) + CoA + N-acetyl-D-glucosamine 6-phosphate ⇌ acetyl-CoA(4-) + 2-ammonio-2-deoxy-D-glucopyranose 6-phosphate(1-)  (intracellular)
   Genes: Dtur_0223
   KEGG R02058

9. L-glutamine:D-fructose-6-phosphate isomerase (deaminating) (MNXR37162_i), EC 2.6.1.16
   L-glutamine zwitterion + beta-D-fructofuranose 6-phosphate(2-) ⇌ 2-ammonio-2-deoxy-D-glucopyranose 6-phosphate(1-) + L-glutamate  (intracellular)
   Genes: Dtur_0379 or Dtur_1020 or Dtur_1620 or MetaCyc_GH4F_1033_MONOMER or MetaCyc_GH4F_1670_MONOMER
   KEGG R00768

10. N-Acetyl-D-glucosamine-6-phosphate amidohydrolase (MNXR542_i), EC 3.5.1.25
   H2O + N-acetyl-D-glucosamine 6-phosphate ⇌ acetate + 2-ammonio-2-deoxy-D-glucopyranose 6-phosphate(1-)  (intracellular)
   Genes: Dtur_0223 or MetaCyc_GH4F_223_MONOMER
   KEGG R02059

11. D-Glucosamine 1-phosphate 1,6-phosphomutase (MNXR4183_i), EC 5.4.2.10, 5.4.2.2
   alpha-D-glucosamine 1-phosphate(1-) ⇌ 2-ammonio-2-deoxy-D-glucopyranose 6-phosphate(1-)  (intracellular)
   Genes: Dtur_1019 or MetaCyc_GH4F_1032_MONOMER
   KEGG R02060

12. D-glucosamine-6-phosphate aminohydrolase (ketol isomerizing) (MNXR37125_i), EC 3.5.99.6
   H2O + 2-ammonio-2-deoxy-D-glucopyranose 6-phosphate(1-) ⇌ NH4(+) + beta-D-fructofuranose 6-phosphate(2-)  (intracellular)
   Genes: Dtur_0379 or Dtur_1020 or Dtur_1620
   KEGG R00765

13. alpha-D-Glucose 6-phosphate ketol-isomerase (MNXR35757_i), EC 5.3.1.9
   beta-D-fructofuranose 6-phosphate(2-) ⇌ alpha-D-glucose 6-phosphate(2-)  (intracellular)
   Genes: Dtur_1271
   KEGG R02740

14. ATP:alpha-D-glucose 6-phosphotransferase (MNXR14890_i), EC 2.7.1.1, 2.7.1.2
   H(+) + alpha-D-glucose 6-phosphate(2-) + ADP ⇌ ATP + alpha-D-glucose  (intracellular)
   Genes: Dtur_0887 or Dtur_1116 or Dtur_1680
   KEGG R01786

15. Polyphosphate:D-glucose 6-phosphotransferase (MNXR14977_i), EC 2.7.1.63
   an oligophosphate + alpha-D-glucose ⇌ an oligophosphate + alpha-D-glucose 6-phosphate(2-)  (intracellular)
   Genes: Dtur_0887 or Dtur_1116 or Dtur_1680
   KEGG R02189

16. ATP:D-fructose 6-phosphotransferase (MNXR35952_i), EC 2.7.1.1, 2.7.1.4
   H(+) + ADP + beta-D-fructofuranose 6-phosphate(2-) ⇌ beta-D-fructofuranose + ATP  (intracellular)
   Genes: Dtur_0795
   KEGG R00760, R00867

17. D-mannose-6-phosphate aldose-ketose-isomerase (MNXR35641_i), EC 5.3.1.8
   beta-D-fructofuranose 6-phosphate(2-) ⇌ D-mannopyranose 6-phosphate(2-)  (intracellular)
   Genes: Dtur_0056 or Dtur_1271 or MetaCyc_GH4F_1307_MONOMER
   KEGG R00772, R01819

18. D-mannose 6-phosphate 1,6-phosphomutase (MNXR4351_i), EC 5.4.2.8
   alpha-D-mannose 1-phosphate(2-) ⇌ D-mannopyranose 6-phosphate(2-)  (intracellular)
   Genes: Dtur_0067 or Dtur_1427 or MetaCyc_GH4F_67_MONOMER
   KEGG R01818

19. UTP:alpha-D-galactose-1-phosphate uridylyltransferase (MNXR55540_i), EC 2.7.7.10
   H(+) + diphosphate(3-) + UDP-alpha-D-galactose ⇌ H(+) + UTP (3-) + alpha-D-galactose 1-phosphate(2-)  (intracellular)
   Genes: Dtur_1196
   KEGG R00502

20. ATP:D-galactose 1-phosphotransferase (MNXR32659_i), EC 2.7.1.6
   H(+) + alpha-D-galactose 1-phosphate(2-) + ADP ⇌ ATP + D-galactopyranose  (intracellular)
   Genes: Dtur_1195
   KEGG R01092

21. UDP-N-acetyl-D-glucosamine 2-epimerase (MNXR55977_i), EC 3.2.1.-, 3.2.1.183, 5.1.3.14
   H2O + UDP-N-acetyl-alpha-D-glucosamine(2-) ⇌ H(+) + UDP + N-acetyl-alpha-D-mannosamine  (intracellular)
   Genes: Dtur_1413
   KEGG R00414

22. ATP:N-acyl-D-mannosamine 6-phosphotransferase (MNXR55039_i), EC 2.7.1.59, 2.7.1.60
   H(+) + N-acetyl-D-mannosamine-6-phosphate + ADP ⇌ ATP + N-acetyl-alpha-D-mannosamine  (intracellular)
   Genes: MetaCyc_GH4F_895_MONOMER
   KEGG R02705

23. UDP-N-acetyl-D-glucosamine 2-epimerase (MNXR55976_i), EC 5.1.3.14
   UDP-N-acetyl-alpha-D-glucosamine(2-) ⇌ UDP-N-acetyl-alpha-D-mannosamine  (intracellular)
   Genes: Dtur_1413 or MetaCyc_GH4F_575_MONOMER or MetaCyc_GH4F_1462_MONOMER
   KEGG R00420

24. Phosphoenolpyruvate:UDP-N-acetyl-D-glucosamine 1-carboxyvinyl-transferase (MNXR55980_i), EC 2.5.1.7
   UDP-N-acetyl-alpha-D-glucosamine(2-) + phosphoenolpyruvate ⇌ UDP-N-acetyl-3-O-(1-carboxylatovinyl)-alpha-D-glucosamine + phosphate  (intracellular)
   Genes: Dtur_0812 or MetaCyc_GH4F_817_MONOMER
   KEGG R00660

25. UDP-N-acetylmuramate:NADP+ oxidoreductase (MNXR56251_i), EC 1.1.1.158
   H(+) + NADH(2-) + UDP-N-acetyl-3-O-(1-carboxylatovinyl)-alpha-D-glucosamine ⇌ UDP-N-acetyl-alpha-D-muramate + NAD(+)  (intracellular)
   Genes: Dtur_1245
   KEGG R03191

26. UDP-glucose:NAD+ 6-oxidoreductase (MNXR24865_i), EC 1.1.1.22
   H2O + UDP-D-glucose(2-) + 2 NAD(+) ⇌ 3 H(+) + 2 NADH(2-) + UDP-alpha-D-glucuronate(3-)  (intracellular)
   Genes: Dtur_0718 or MetaCyc_GH4F_576_MONOMER or MetaCyc_GH4F_719_MONOMER
   KEGG R00286

27. UDP-N-acetyl-D-glucosamine:NAD+ 6-oxidoreductase (MNXR56579_i), EC 1.1.1.136
   H2O + UDP-N-acetyl-alpha-D-glucosamine(2-) + 2 NAD(+) ⇌ 3 H(+) + 2 NADH(2-) + UDP-N-2-acetamido-2-deoxy-alpha-D-glucuronate  (intracellular)
   Genes: Dtur_0575
   KEGG R00421

28. UDP-N-acetylmuramate:NADP+ oxidoreductase (MNXR55988_i), EC 1.1.1.158
   H(+) + UDP-N-acetyl-3-O-(1-carboxylatovinyl)-alpha-D-glucosamine + NADPH ⇌ NADP(+) + UDP-N-acetyl-alpha-D-muramate  (intracellular)
   Genes: Dtur_1245 or MetaCyc_GH4F_1279_MONOMER
   KEGG R03192

29. 2,3-diacetamido-2,3-dideoxy-alpha-D-glucuronate 2-epimerase (MNXR18951_i), EC 5.1.3.23
   UDP-2,3-diacetamido-2,3-dideoxy-alpha-D-glucuronate ⇌ UDP-2,3-diacetamido-2,3-dideoxy-alpha-D-mannuronate  (intracellular)
   Genes: Dtur_0574
   KEGG R09600

30. GTP:alpha-D-mannose-1-phosphate guanylyltransferase (MNXR3412_i), EC 2.7.7.13
   H(+) + GTP + alpha-D-mannose 1-phosphate(2-) ⇌ diphosphate(3-) + GDP-alpha-D-mannose  (intracellular)
   Genes: Dtur_0056 or Dtur_1427 or MetaCyc_GH4F_56_MONOMER
   KEGG R00885

31. GDP:D-mannose-1-phosphate guanylyltransferase (MNXR55693_i), EC 2.7.7.22
   H(+) + GDP-alpha-D-mannose + phosphate ⇌ H(+) + GDP(2-) + alpha-D-mannose 1-phosphate(2-)  (intracellular)
   Genes: Dtur_0056 or Dtur_1427 or MetaCyc_GH4F_56_MONOMER
   KEGG R00883

32. [1,4-(N-Acetyl-beta-D-glucosaminyl)]n glycanohydrolase (MNXR35709_i), EC 3.2.1.14
   H2O + chitin ⇌ N-acetyl-D-glucosaminide + chitin  (intracellular)
   Genes: Dtur_0523
   KEGG R02334, R06082

33. D-Mannitol:NAD+ 2-oxidoreductase (MNXR35573_i), EC 3.2.1.14
   H2O + chitin ⇌ N-acetyl-D-glucosamine + chitin  (intracellular)
   Genes: Dtur_0523
   KEGG R01206, R06081

34. alpha-L-arabinan arabinofuranohydrolase (MNXR14886_i), EC 3.2.1.55
   H2O + Arabinan ⇌ L-arabinopyranose + Arabinan  (intracellular)
   Genes: Dtur_1735
   KEGG R01762

Genes: Dtur_1271, Dtur_0067, MetaCyc_GH4F_67_MONOMER, Dtur_0887, Dtur_1116, Dtur_1680, Dtur_1627, MetaCyc_GH4F_1677_MONOMER, Dtur_0718, MetaCyc_GH4F_576_MONOMER, MetaCyc_GH4F_719_MONOMER, Dtur_0795, Dtur_0056, MetaCyc_GH4F_1307_MONOMER, Dtur_1427, MetaCyc_GH4F_56_MONOMER, Dtur_1352, MetaCyc_GH4F_1393_MONOMER, Dtur_1196, MetaCyc_GH4F_1223_MONOMER, Dtur_1195, Dtur_0379, Dtur_1020, Dtur_1620, MetaCyc_GH4F_1033_MONOMER, MetaCyc_GH4F_1670_MONOMER, Dtur_0782, MetaCyc_GH4F_787_MONOMER, Dtur_1413, Dtur_0223, MetaCyc_GH4F_223_MONOMER, Dtur_1019, MetaCyc_GH4F_1032_MONOMER, MetaCyc_GH4F_575_MONOMER, MetaCyc_GH4F_1462_MONOMER, Dtur_0812, MetaCyc_GH4F_817_MONOMER, Dtur_1245, MetaCyc_GH4F_1279_MONOMER, Dtur_0575, Dtur_0523, Dtur_1735, Dtur_0577, Dtur_0574, MetaCyc_GH4F_895_MONOMER